One subsystem of allOutput (diCenzo-GC/Rhizobium_review_article), a genome-scale metabolic model of an organism or community that the file does not name: 7 reactions and 6 genes.
The model file names no subsystems; reactions are grouped by the subsystem or pathway that their identifiers have in BiGG, VMH, KEGG or MetaCyc, so a group may be only a fragment of its pathway.

reaction | equation | compartment | EC | gene rule | PMID
D-erythrose 4-phosphate dehydrogenase | H2O + NAD + D-Erythrose4-phosphate => NADH + 2 H+ + 4-Phosphoerythronate | cytosol | 1.2.1.72 | UnknownC | -
Erythronate-4-phosphate dehydrogenase | NAD + 4-Phosphoerythronate <=> NADH + H+ + 2-Oxo-3-hydroxy-4-phosphobutanoate | cytosol | 1.1.1.290 | smc00985 | -
Phosphoserine aminotransferase | 2-Oxoglutarate + 4-(Phosphonooxy)-threonine <=> L-Glutamate + 2-Oxo-3-hydroxy-4-phosphobutanoate | cytosol | 2.6.1.52 | smc00640 | -
4-hydroxythreonine-4-phosphate dehydrogenase   catalyzed | NAD + 4-(Phosphonooxy)-threonine <=> NADH + H+ + 2-Amino-3-oxo-4-phosphonooxybutyrate | cytosol | 1.1.1.262 | smc00580 | -
4-hydroxythreonine-4-phosphate dehydrogenase   spontaneous | H+ + 2-Amino-3-oxo-4-phosphonooxybutyrate => CO2 + 3-Amino-2-oxopropyl phosphate | cytosol | - | none (spontaneous) | -
pyridoxine 5'-phosphate synthase | 1-deoxy-D-xylulose5-phosphate + 3-Amino-2-oxopropyl phosphate => 2 H2O + Phosphate + 2 H+ + Pyridoxine phosphate | cytosol | 2.6.99.2 | smc01407 | -
Pyridoxamine 5'-phosphate oxidase | O2 + Pyridoxine phosphate => Pyridoxal phosphate + H2O2 | cytosol | 1.4.3.5 | smc00069 | -

Genes: UnknownC, smc00985, smc00640, smc00580, smc01407, smc00069

Subsystem: Vitamin B6 metabolism